One subsystem of Lahtvee2016 - Automatically generated model for S. cerevisiae - etoh60_1 (BioModels MODEL1511100006), a genome-scale metabolic model of Saccharomyces cerevisiae: 3 reactions.

- ATP + riboflavin => ADP + FMN in the cytosol. Riboflavin kinase (EC 2.7.1.26), no gene assigned.
- FMN + H2O => riboflavin + phosphate in the cytosol. Acid phosphatase PHO11 (EC 3.1.3.2), no gene assigned.
- ATP + FMN => diphosphate + FAD in the cytosol. FAD synthetase (EC 2.7.7.2), no gene assigned.

Subsystem: Riboflavin metabolism